Metabolic pathways - Legionella pneumophila subsp. pneumophila LPE509 (part 2 of 6)
KEGG pathway lpu01100
Organism: Legionella pneumophila subsp. pneumophila LPE509 (Prokaryotes > Bacteria > other Gammaproteobacteria > Legionella)
The steps and any description are KEGG's general ones. This genome's genes are matched to them by orthology.

Pimeloyl-ACP biosynthesis, BioC-BioH pathway, malonyl-ACP => pimeloyl-ACP (module M00572, complete in this genome)
Step 2: Malonyl-[acp] methyl ester <=> 3-Ketoglutaryl-[acp] methyl ester. Malonyl-[acp] methyl ester + Malonyl-[acyl-carrier protein] <=> 3-Ketoglutaryl-[acp] methyl ester + CO2 + Acyl-carrier protein (R10115, EC 2.3.1.179, 2.3.1.41). Catalysed by 3-oxoacyl-[acyl-carrier-protein] synthase I: LPE509_02872, LPE509_02873; 3-oxoacyl-[acyl-carrier-protein] synthase II: LPE509_01248, LPE509_01806, LPE509_03137.
Step 3: 3-Ketoglutaryl-[acp] methyl ester <=> 3-Hydroxyglutaryl-[acp] methyl ester. 3-Ketoglutaryl-[acp] methyl ester + NADPH + H+ <=> 3-Hydroxyglutaryl-[acp] methyl ester + NADP+ (R10116, EC 1.1.1.100). Catalysed by 3-oxoacyl-[acyl-carrier protein] reductase: LPE509_00863, LPE509_01808.
Step 4: 3-Hydroxyglutaryl-[acp] methyl ester <=> Enoylglutaryl-[acp] methyl ester. 3-Hydroxyglutaryl-[acp] methyl ester <=> Enoylglutaryl-[acp] methyl ester + H2O (R10117, EC 4.2.1.59). Catalysed by 3-hydroxyacyl-[acyl-carrier-protein] dehydratase: LPE509_02707.
Step 5: Enoylglutaryl-[acp] methyl ester <=> Glutaryl-[acp] methyl ester. Enoylglutaryl-[acp] methyl ester + NADPH + H+ <=> Glutaryl-[acp] methyl ester + NADP+ (R10118, EC 1.3.1.10). Catalysed by enoyl-[acyl-carrier protein] reductase I: LPE509_01101, LPE509_01331.
Step 6: Glutaryl-[acp] methyl ester <=> 3-Ketopimeloyl-[acp] methyl ester. Glutaryl-[acp] methyl ester + Malonyl-[acyl-carrier protein] <=> 3-Ketopimeloyl-[acp] methyl ester + CO2 + Acyl-carrier protein (R10119, EC 2.3.1.179, 2.3.1.41). Catalysed by 3-oxoacyl-[acyl-carrier-protein] synthase I: LPE509_02872, LPE509_02873; 3-oxoacyl-[acyl-carrier-protein] synthase II: LPE509_01248, LPE509_01806, LPE509_03137.
Step 7: 3-Ketopimeloyl-[acp] methyl ester <=> 3-Hydroxypimeloyl-[acp] methyl ester. 3-Ketopimeloyl-[acp] methyl ester + NADPH + H+ <=> 3-Hydroxypimeloyl-[acp] methyl ester + NADP+ (R10120, EC 1.1.1.100). Catalysed by 3-oxoacyl-[acyl-carrier protein] reductase: LPE509_00863, LPE509_01808.
Step 8: 3-Hydroxypimeloyl-[acp] methyl ester <=> Enoylpimeloyl-[acp] methyl ester. 3-Hydroxypimeloyl-[acp] methyl ester <=> Enoylpimeloyl-[acp] methyl ester + H2O (R10121, EC 4.2.1.59). Catalysed by 3-hydroxyacyl-[acyl-carrier-protein] dehydratase: LPE509_02707.
Step 9: Enoylpimeloyl-[acp] methyl ester <=> Pimeloyl-[acyl-carrier protein] methyl ester. Enoylpimeloyl-[acp] methyl ester + NADPH + H+ <=> Pimeloyl-[acyl-carrier protein] methyl ester + NADP+ (R10122, EC 1.3.1.10). Catalysed by enoyl-[acyl-carrier protein] reductase I: LPE509_01101, LPE509_01331.
Step 10: Pimeloyl-[acyl-carrier protein] methyl ester <=> Pimeloyl-[acyl-carrier protein]. Pimeloyl-[acyl-carrier protein] methyl ester + H2O <=> Pimeloyl-[acyl-carrier protein] + Methanol (R09725, EC 3.1.1.85). Catalysed by pimeloyl-[acyl-carrier protein] methyl ester esterase: LPE509_01727.

Deoxyribonucleotide biosynthesis, ADP/GDP/CDP/UDP => dATP/dGTP/dCTP/dUTP (module M00053, complete in this genome)
Step 1: ADP <=> dADP. dADP + Thioredoxin disulfide + H2O <=> Thioredoxin + ADP (R02017, EC 1.17.4.1). Catalysed by ribonucleoside-diphosphate reductase alpha chain: LPE509_01415; ribonucleoside-diphosphate reductase beta chain: LPE509_01414.
Step 2: dADP <=> dATP. ATP + dADP <=> ADP + dATP (R01137, EC 2.7.4.6). Catalysed by nucleoside-diphosphate kinase: LPE509_01654.
Step 3: New starting compound: GDP <=> dGDP. dGDP + Thioredoxin disulfide + H2O <=> GDP + Thioredoxin (R02019, EC 1.17.4.1). Catalysed by ribonucleoside-diphosphate reductase alpha chain: LPE509_01415; ribonucleoside-diphosphate reductase beta chain: LPE509_01414.
Step 4: dGDP <=> dGTP. ATP + dGDP <=> ADP + dGTP (R01857, EC 2.7.4.6). Catalysed by nucleoside-diphosphate kinase: LPE509_01654.
Step 5: New starting compound: CDP <=> dCDP. dCDP + Thioredoxin disulfide + H2O <=> Thioredoxin + CDP (R02024, EC 1.17.4.1). Catalysed by ribonucleoside-diphosphate reductase alpha chain: LPE509_01415; ribonucleoside-diphosphate reductase beta chain: LPE509_01414.
Step 6: dCDP <=> dCTP. ATP + dCDP <=> ADP + dCTP (R02326, EC 2.7.4.6). Catalysed by nucleoside-diphosphate kinase: LPE509_01654.
Step 7: New starting compound: UDP <=> dUDP. dUDP + Thioredoxin disulfide + H2O <=> Thioredoxin + UDP (R02018, EC 1.17.4.1). Catalysed by ribonucleoside-diphosphate reductase alpha chain: LPE509_01415; ribonucleoside-diphosphate reductase beta chain: LPE509_01414.
Step 8: dUDP <=> dUTP. ATP + dUDP <=> ADP + dUTP (R02331, EC 2.7.4.6). Catalysed by nucleoside-diphosphate kinase: LPE509_01654.

PreQ1 biosynthesis, GTP => 7-Aminomethyl-7-deazaguanine (module M00988, complete in this genome)
Step 1: GTP <=> Formamidopyrimidine nucleoside triphosphate. GTP + H2O <=> Formamidopyrimidine nucleoside triphosphate (R00428, EC 3.5.4.16). Catalysed by GTP cyclohydrolase IA: LPE509_00263.
Step 2: Formamidopyrimidine nucleoside triphosphate <=> 2,5-Diaminopyrimidine nucleoside triphosphate. Formamidopyrimidine nucleoside triphosphate + H2O <=> 2,5-Diaminopyrimidine nucleoside triphosphate + Formate (R05046, EC 3.5.4.16). Catalysed by GTP cyclohydrolase IA: LPE509_00263.
Step 3: 2,5-Diaminopyrimidine nucleoside triphosphate <=> 2,5-Diamino-6-(5'-triphosphoryl-3',4'-trihydroxy-2'-oxopentyl)-amino-4-oxopyrimidine (R05048, EC 3.5.4.16). Catalysed by GTP cyclohydrolase IA: LPE509_00263.
Step 4: 2,5-Diamino-6-(5'-triphosphoryl-3',4'-trihydroxy-2'-oxopentyl)-amino-4-oxopyrimidine <=> 7,8-Dihydroneopterin 3'-triphosphate. 7,8-Dihydroneopterin 3'-triphosphate + H2O <=> 2,5-Diamino-6-(5'-triphosphoryl-3',4'-trihydroxy-2'-oxopentyl)-amino-4-oxopyrimidine (R04639, EC 3.5.4.16). Catalysed by GTP cyclohydrolase IA: LPE509_00263.
Step 5: 7,8-Dihydroneopterin 3'-triphosphate <=> 6-Carboxy-5,6,7,8-tetrahydropterin. 7,8-Dihydroneopterin 3'-triphosphate + H2O <=> 6-Carboxy-5,6,7,8-tetrahydropterin + Acetaldehyde + Triphosphate (R09959, EC 4.1.2.50). Catalysed by 6-pyruvoyltetrahydropterin/6-carboxytetrahydropterin synthase: LPE509_00161.
Step 6: 6-Carboxy-5,6,7,8-tetrahydropterin <=> 7-Carboxy-7-carbaguanine. 6-Carboxy-5,6,7,8-tetrahydropterin <=> 7-Carboxy-7-carbaguanine + Ammonia (R10002, EC 4.3.99.3). Catalysed by 7-carboxy-7-deazaguanine synthase: LPE509_01137.
Step 7: 7-Carboxy-7-carbaguanine <=> 7-Cyano-7-carbaguanine. 2 ATP + Ammonia + 7-Carboxy-7-carbaguanine <=> 2 AMP + 2 Diphosphate + 7-Cyano-7-carbaguanine (R09978, EC 6.3.4.20). Catalysed by 7-cyano-7-deazaguanine synthase: LPE509_00139.
Step 8: 7-Cyano-7-carbaguanine <=> 7-Aminomethyl-7-carbaguanine. 7-Aminomethyl-7-carbaguanine + 2 NADP+ <=> 7-Cyano-7-carbaguanine + 2 NADPH + 2 H+ (R07605, EC 1.7.1.13). Catalysed by 7-cyano-7-deazaguanine reductase: LPE509_02600.

Shikimate pathway, phosphoenolpyruvate + erythrose-4P => chorismate (module M00022, complete in this genome)
Step 1: Phosphoenolpyruvate + D-Erythrose 4-phosphate <=> 2-Dehydro-3-deoxy-D-arabino-heptonate 7-phosphate. Phosphoenolpyruvate + D-Erythrose 4-phosphate + H2O <=> 2-Dehydro-3-deoxy-D-arabino-heptonate 7-phosphate + Orthophosphate (R01826, EC 2.5.1.54). Catalysed by 3-deoxy-7-phosphoheptulonate synthase: LPE509_00520, LPE509_01153, LPE509_03174.
Step 2: 2-Dehydro-3-deoxy-D-arabino-heptonate 7-phosphate <=> 3-Dehydroquinate. 2-Dehydro-3-deoxy-D-arabino-heptonate 7-phosphate <=> 3-Dehydroquinate + Orthophosphate (R03083, EC 4.2.3.4). Catalysed by 3-dehydroquinate synthase: LPE509_02277.
Step 3: 3-Dehydroquinate <=> 3-Dehydroshikimate. 3-Dehydroquinate <=> 3-Dehydroshikimate + H2O (R03084, EC 4.2.1.10). Catalysed by 3-dehydroquinate dehydratase II: LPE509_02758.
Step 4: 3-Dehydroshikimate <=> Shikimate. Shikimate + NADP+ <=> 3-Dehydroshikimate + NADPH + H+ (R02413, EC 1.1.1.25). Catalysed by shikimate dehydrogenase: LPE509_00223.
Step 5: Shikimate <=> Shikimate 3-phosphate. ATP + Shikimate <=> ADP + Shikimate 3-phosphate (R02412, EC 2.7.1.71). Catalysed by shikimate kinase: LPE509_02278.
Step 6: Shikimate 3-phosphate <=> 5-O-(1-Carboxyvinyl)-3-phosphoshikimate. Phosphoenolpyruvate + Shikimate 3-phosphate <=> Orthophosphate + 5-O-(1-Carboxyvinyl)-3-phosphoshikimate (R03460, EC 2.5.1.19). Catalysed by 3-phosphoshikimate 1-carboxyvinyltransferase: LPE509_01784.
Step 7: 5-O-(1-Carboxyvinyl)-3-phosphoshikimate <=> Chorismate. 5-O-(1-Carboxyvinyl)-3-phosphoshikimate <=> Chorismate + Orthophosphate (R01714, EC 4.2.3.5). Catalysed by chorismate synthase: LPE509_00790.

UDP-MurNAc biosynthesis, Fru-6P => UDP-MurNAc (module M00995, complete in this genome)
Step 1: D-Fructose 6-phosphate <=> D-Glucosamine 6-phosphate. L-Glutamine + D-Fructose 6-phosphate <=> L-Glutamate + D-Glucosamine 6-phosphate (R00768, EC 2.6.1.16). Catalysed by glutamine---fructose-6-phosphate transaminase (isomerizing): LPE509_00192.
Step 2: D-Glucosamine 6-phosphate <=> alpha-D-Glucosamine 1-phosphate. alpha-D-Glucosamine 1-phosphate <=> D-Glucosamine 6-phosphate (R02060, EC 5.4.2.10). Catalysed by phosphoglucosamine mutase: LPE509_00236.
Step 3: alpha-D-Glucosamine 1-phosphate <=> N-Acetyl-alpha-D-glucosamine 1-phosphate. Acetyl-CoA + alpha-D-Glucosamine 1-phosphate <=> CoA + N-Acetyl-alpha-D-glucosamine 1-phosphate (R05332, EC 2.3.1.157). Catalysed by bifunctional UDP-N-acetylglucosamine pyrophosphorylase / glucosamine-1-phosphate N-acetyltransferase: LPE509_00151.
Step 4: N-Acetyl-alpha-D-glucosamine 1-phosphate <=> UDP-N-acetyl-alpha-D-glucosamine. UTP + N-Acetyl-alpha-D-glucosamine 1-phosphate <=> Diphosphate + UDP-N-acetyl-alpha-D-glucosamine (R00416, EC 2.7.7.23). Catalysed by bifunctional UDP-N-acetylglucosamine pyrophosphorylase / glucosamine-1-phosphate N-acetyltransferase: LPE509_00151.
Step 5: UDP-N-acetyl-alpha-D-glucosamine <=> UDP-N-acetyl-3-(1-carboxyvinyl)-D-glucosamine. Phosphoenolpyruvate + UDP-N-acetyl-alpha-D-glucosamine <=> UDP-N-acetyl-3-(1-carboxyvinyl)-D-glucosamine + Orthophosphate (R00660, EC 2.5.1.7). Catalysed by UDP-N-acetylglucosamine 1-carboxyvinyltransferase: LPE509_02368.
Step 6: UDP-N-acetyl-3-(1-carboxyvinyl)-D-glucosamine <=> UDP-N-acetylmuramate. UDP-N-acetylmuramate + NAD+ <=> UDP-N-acetyl-3-(1-carboxyvinyl)-D-glucosamine + NADH + H+ (R03191, EC 1.3.1.98). Catalysed by UDP-N-acetylmuramate dehydrogenase: LPE509_00422. Alternatively: UDP-N-acetylmuramate + NADP+ <=> UDP-N-acetyl-3-(1-carboxyvinyl)-D-glucosamine + NADPH + H+ (R03192, EC 1.3.1.98). Catalysed by UDP-N-acetylmuramate dehydrogenase: LPE509_00422.

Methylcitrate cycle (module M00982, complete in this genome)
Step 1: Oxaloacetate + Propanoyl-CoA <=> 2-Methylcitrate. 2-Methylcitrate + CoA <=> Propanoyl-CoA + Oxaloacetate + H2O (R00931, EC 2.3.3.5). Catalysed by 2-methylcitrate synthase: LPE509_01672.
Step 2: 2-Methylcitrate <=> 2-Methyl-trans-aconitate. Reaction R11263. No gene is listed for this step.
Step 3: 2-Methyl-trans-aconitate <=> (Z)-But-2-ene-1,2,3-tricarboxylate. Reaction R11264. No gene is listed for this step.
Alternative to steps 2-3: 2-Methylcitrate <=> (Z)-But-2-ene-1,2,3-tricarboxylate. 2-Methylcitrate <=> (Z)-But-2-ene-1,2,3-tricarboxylate + H2O (R04424, EC 4.2.1.79). Catalysed by 2-methylcitrate dehydratase: LPE509_01673.
Step 4: (Z)-But-2-ene-1,2,3-tricarboxylate <=> (2S,3R)-3-Hydroxybutane-1,2,3-tricarboxylate. (2S,3R)-3-Hydroxybutane-1,2,3-tricarboxylate <=> (Z)-But-2-ene-1,2,3-tricarboxylate + H2O (R04425, EC 4.2.1.99). Catalysed by aconitate hydratase A / 2-methylisocitrate dehydratase: LPE509_01503.
Step 5: (2S,3R)-3-Hydroxybutane-1,2,3-tricarboxylate <=> Succinate. (2S,3R)-3-Hydroxybutane-1,2,3-tricarboxylate <=> Pyruvate + Succinate (R00409, EC 4.1.3.30). Catalysed by methylisocitrate lyase: LPE509_03190.
Step 6: Succinate <=> Fumarate. Reaction R02164 (LPE509_02684, LPE509_02683, LPE509_02686, LPE509_02685), as in step 8 of module M00009.
Step 7: Fumarate <=> (S)-Malate. Reaction R01082 (LPE509_00073), as in step 9 of module M00009.
Step 8: (S)-Malate <=> Oxaloacetate. Reaction R00342 (LPE509_00733), as in step 10 of module M00009.

Tryptophan biosynthesis, chorismate => tryptophan (module M00023, complete in this genome)
Step 1: Chorismate <=> Anthranilate. Chorismate + Ammonia <=> Anthranilate + Pyruvate + H2O (R00985, EC 4.1.3.27). Catalysed by anthranilate synthase component II: LPE509_02381; anthranilate synthase: LPE509_01457. Alternatively: Chorismate + L-Glutamine <=> Anthranilate + Pyruvate + L-Glutamate (R00986, EC 4.1.3.27). Catalysed by anthranilate synthase component II: LPE509_02381; anthranilate synthase: LPE509_01457.
Step 2: Anthranilate <=> N-(5-Phospho-D-ribosyl)anthranilate. N-(5-Phospho-D-ribosyl)anthranilate + Diphosphate <=> Anthranilate + 5-Phospho-alpha-D-ribose 1-diphosphate (R01073, EC 2.4.2.18). Catalysed by anthranilate phosphoribosyltransferase: LPE509_02382.
Step 3: N-(5-Phospho-D-ribosyl)anthranilate <=> 1-(2-Carboxyphenylamino)-1-deoxy-D-ribulose 5-phosphate (R03509, EC 5.3.1.24). Catalysed by phosphoribosylanthranilate isomerase: LPE509_01903.
Step 4: 1-(2-Carboxyphenylamino)-1-deoxy-D-ribulose 5-phosphate <=> Indoleglycerol phosphate. 1-(2-Carboxyphenylamino)-1-deoxy-D-ribulose 5-phosphate <=> Indoleglycerol phosphate + CO2 + H2O (R03508, EC 4.1.1.48). Catalysed by indole-3-glycerol phosphate synthase: LPE509_02383.
Step 5: Indoleglycerol phosphate <=> L-Tryptophan. L-Serine + Indoleglycerol phosphate <=> L-Tryptophan + D-Glyceraldehyde 3-phosphate + H2O (R02722, EC 4.2.1.20). Catalysed by tryptophan synthase alpha chain: LPE509_01901; tryptophan synthase beta chain: LPE509_01902.

Pyrimidine deoxyribonucleotide biosynthesis, UDP => dTTP (module M00938, complete in this genome)
Step 1: UDP <=> dUDP. Reaction R02018 (LPE509_01415, LPE509_01414), as in step 7 of module M00053.
Step 2: dUDP <=> dUTP. Reaction R02331 (LPE509_01654), as in step 8 of module M00053.
Step 3: dUTP <=> dUMP. dUTP + H2O <=> dUMP + Diphosphate (R02100, EC 3.6.1.23). Catalysed by dUTP diphosphatase: LPE509_00574.
Step 4: dUMP <=> dTMP. dUMP + 5,10-Methylenetetrahydrofolate <=> Dihydrofolate + dTMP (R02101, EC 2.1.1.45). Catalysed by thymidylate synthase: LPE509_00157.
Step 5: dTMP <=> dTDP. ATP + dTMP <=> ADP + dTDP (R02094, EC 2.7.4.9). Catalysed by dTMP kinase: LPE509_01804.
Step 6: dTDP <=> dTTP. ATP + dTDP <=> ADP + dTTP (R02093, EC 2.7.4.6). Catalysed by nucleoside-diphosphate kinase: LPE509_01654.

Guanine ribonucleotide biosynthesis, IMP => GDP,GTP (module M00050, complete in this genome)
Step 1: IMP <=> Xanthosine 5'-phosphate. IMP + NAD+ + H2O <=> Xanthosine 5'-phosphate + NADH + H+ (R01130, EC 1.1.1.205). Catalysed by IMP dehydrogenase: LPE509_00185, LPE509_01468.
Step 2: Xanthosine 5'-phosphate <=> GMP. ATP + Xanthosine 5'-phosphate + Ammonia <=> AMP + Diphosphate + GMP (R01230, EC 6.3.5.2). Catalysed by GMP synthase (glutamine-hydrolysing): LPE509_01469. Alternatively: ATP + Xanthosine 5'-phosphate + L-Glutamine + H2O <=> AMP + Diphosphate + GMP + L-Glutamate (R01231, EC 6.3.5.2). Catalysed by GMP synthase (glutamine-hydrolysing): LPE509_01469.
Step 3: GMP <=> GDP. ATP + GMP <=> ADP + GDP (R00332, EC 2.7.4.8). Catalysed by guanylate kinase: LPE509_01171.
Step 4: GDP <=> GTP. ATP + GDP <=> ADP + GTP (R00330, EC 2.7.4.6). Catalysed by nucleoside-diphosphate kinase: LPE509_01654.

Pyrimidine ribonucleotide biosynthesis, UMP => UDP/UTP,CDP/CTP (module M00052, complete in this genome)
Step 1: UMP <=> UDP. ATP + UMP <=> ADP + UDP (R00158, EC 2.7.4.22). Catalysed by uridylate kinase: LPE509_01481.
Step 2: UDP <=> UTP. ATP + UDP <=> ADP + UTP (R00156, EC 2.7.4.6). Catalysed by nucleoside-diphosphate kinase: LPE509_01654.
Step 3: UTP <=> CTP. ATP + UTP + Ammonia <=> ADP + Orthophosphate + CTP (R00571, EC 6.3.4.2). Catalysed by CTP synthase: LPE509_01984. Alternatively: ATP + UTP + L-Glutamine + H2O <=> ADP + Orthophosphate + CTP + L-Glutamate (R00573, EC 6.3.4.2). Catalysed by CTP synthase: LPE509_01984.
Step 4: CTP <=> CDP. ATP + CDP <=> ADP + CTP (R00570, EC 2.7.4.6). Catalysed by nucleoside-diphosphate kinase: LPE509_01654.

NAD biosynthesis, aspartate => quinolinate => NAD (module M00115, complete in this genome)
Step 1: L-Aspartate <=> Iminoaspartate. L-Aspartate + Oxygen <=> Iminoaspartate + Hydrogen peroxide (R00481, EC 1.4.3.16). Catalysed by L-aspartate oxidase: LPE509_02419.
Step 2: Iminoaspartate <=> Quinolinate. Quinolinate + 2 H2O + Orthophosphate <=> Iminoaspartate + Glycerone phosphate (R04292, EC 2.5.1.72). Catalysed by quinolinate synthase: LPE509_02420.
Step 3: Quinolinate <=> Nicotinate D-ribonucleotide. Nicotinate D-ribonucleotide + Diphosphate + CO2 <=> Quinolinate + 5-Phospho-alpha-D-ribose 1-diphosphate (R03348, EC 2.4.2.19). Catalysed by nicotinate-nucleotide pyrophosphorylase (carboxylating): LPE509_02410.
Step 4: Nicotinate D-ribonucleotide <=> Deamino-NAD+. ATP + Nicotinate D-ribonucleotide <=> Diphosphate + Deamino-NAD+ (R03005, EC 2.7.7.18). Catalysed by nicotinate-nucleotide adenylyltransferase: LPE509_01858.
Step 5: Deamino-NAD+ <=> NAD+. ATP + Deamino-NAD+ + L-Glutamine + H2O <=> AMP + Diphosphate + NAD+ + L-Glutamate (R00257, EC 6.3.5.1). Catalysed by NAD+ synthase (glutamine-hydrolysing): LPE509_02478.

Coenzyme A biosynthesis, pantothenate => CoA (module M00120, complete in this genome)
Step 1: Pantothenate <=> D-4'-Phosphopantothenate. ATP + Pantothenate <=> ADP + D-4'-Phosphopantothenate (R03018, EC 2.7.1.33). Catalysed by type III pantothenate kinase: LPE509_02299.
Step 2: D-4'-Phosphopantothenate <=> (R)-4'-Phosphopantothenoyl-L-cysteine. CTP + D-4'-Phosphopantothenate + L-Cysteine <=> CMP + Diphosphate + (R)-4'-Phosphopantothenoyl-L-cysteine (R04231, EC 6.3.2.5). Catalysed by phosphopantothenoylcysteine decarboxylase / phosphopantothenate---cysteine ligase: LPE509_00573.
Step 3: (R)-4'-Phosphopantothenoyl-L-cysteine <=> Pantetheine 4'-phosphate. (R)-4'-Phosphopantothenoyl-L-cysteine <=> Pantetheine 4'-phosphate + CO2 (R03269, EC 4.1.1.36). Catalysed by phosphopantothenoylcysteine decarboxylase / phosphopantothenate---cysteine ligase: LPE509_00573.
Step 4: Pantetheine 4'-phosphate <=> Dephospho-CoA. ATP + Pantetheine 4'-phosphate <=> Diphosphate + Dephospho-CoA (R03035, EC 2.7.7.3). Catalysed by pantetheine-phosphate adenylyltransferase: LPE509_02669.
Step 5: Dephospho-CoA <=> CoA. ATP + Dephospho-CoA <=> ADP + CoA (R00130, EC 2.7.1.24). Catalysed by dephospho-CoA kinase: LPE509_01735.

Biotin biosynthesis, pimeloyl-ACP/CoA => biotin (module M00123, complete in this genome)
Step 1: Pimeloyl-[acyl-carrier protein] <=> 8-Amino-7-oxononanoate. Pimeloyl-[acyl-carrier protein] + L-Alanine <=> 8-Amino-7-oxononanoate + Acyl-carrier protein + CO2 (R10124, EC 2.3.1.47). Catalysed by 8-amino-7-oxononanoate synthase: LPE509_01728.
Step 2: New starting compound: Pimeloyl-CoA <=> 8-Amino-7-oxononanoate. Pimeloyl-CoA + L-Alanine <=> 8-Amino-7-oxononanoate + CoA + CO2 (R03210, EC 2.3.1.47). Catalysed by 8-amino-7-oxononanoate synthase: LPE509_01728.
Step 3: 8-Amino-7-oxononanoate <=> 7,8-Diaminononanoate. S-Adenosyl-L-methionine + 8-Amino-7-oxononanoate <=> S-Adenosyl-4-methylthio-2-oxobutanoate + 7,8-Diaminononanoate (R03231, EC 2.6.1.62). Catalysed by adenosylmethionine---8-amino-7-oxononanoate aminotransferase: LPE509_01730.
Step 4: 7,8-Diaminononanoate <=> Dethiobiotin. ATP + 7,8-Diaminononanoate + CO2 <=> ADP + Orthophosphate + Dethiobiotin (R03182, EC 6.3.3.3). Catalysed by dethiobiotin synthetase: LPE509_01726.
Step 5: Dethiobiotin <=> Biotin. Dethiobiotin + Sulfur donor + 2 S-Adenosyl-L-methionine + 2 e- + 2 H+ <=> Biotin + 2 L-Methionine + 2 5'-Deoxyadenosine (R01078, EC 2.8.1.6). Catalysed by biotin synthase: LPE509_01729.

Adenine ribonucleotide biosynthesis, IMP => ADP,ATP (module M00049, complete in this genome)
Step 1: IMP <=> N6-(1,2-Dicarboxyethyl)-AMP. GTP + IMP + L-Aspartate <=> GDP + Orthophosphate + N6-(1,2-Dicarboxyethyl)-AMP (R01135, EC 6.3.4.4). Catalysed by adenylosuccinate synthase: LPE509_02732.
Step 2: N6-(1,2-Dicarboxyethyl)-AMP <=> AMP. N6-(1,2-Dicarboxyethyl)-AMP <=> Fumarate + AMP (R01083, EC 4.3.2.2). Catalysed by adenylosuccinate lyase: LPE509_02418.
Step 3: AMP <=> ADP. ATP + AMP <=> 2 ADP (R00127, EC 2.7.4.3). Catalysed by adenylate kinase: LPE509_01792.
Step 4: ADP <=> ATP. ATP + NDP <=> ADP + Nucleoside triphosphate (R00331, EC 2.7.4.6). Catalysed by nucleoside-diphosphate kinase: LPE509_01654.

CMP-KDO biosynthesis, ribulose-5P => CMP-KDO (module M00063, complete in this genome)
Step 1: D-Ribulose 5-phosphate <=> D-Arabinose 5-phosphate. D-Arabinose 5-phosphate <=> D-Ribulose 5-phosphate (R01530, EC 5.3.1.13). Catalysed by arabinose-5-phosphate isomerase: LPE509_02376.
Step 2: D-Arabinose 5-phosphate <=> 3-Deoxy-D-manno-octulosonate 8-phosphate. 3-Deoxy-D-manno-octulosonate 8-phosphate + Orthophosphate <=> Phosphoenolpyruvate + D-Arabinose 5-phosphate + H2O (R03254, EC 2.5.1.55). Catalysed by 2-dehydro-3-deoxyphosphooctonate aldolase (KDO 8-P synthase): LPE509_01983.
Step 3: 3-Deoxy-D-manno-octulosonate 8-phosphate <=> 3-Deoxy-D-manno-octulosonate. 3-Deoxy-D-manno-octulosonate 8-phosphate + H2O <=> 3-Deoxy-D-manno-octulosonate + Orthophosphate (R03350, EC 3.1.3.45). Catalysed by 3-deoxy-D-manno-octulosonate 8-phosphate phosphatase (KDO 8-P phosphatase): LPE509_02377.
Step 4: 3-Deoxy-D-manno-octulosonate <=> CMP-3-deoxy-D-manno-octulosonate. CTP + 3-Deoxy-D-manno-octulosonate <=> Diphosphate + CMP-3-deoxy-D-manno-octulosonate (R03351, EC 2.7.7.38). Catalysed by 3-deoxy-manno-octulosonate cytidylyltransferase (CMP-KDO synthetase): LPE509_01270.

Histidine degradation, histidine => N-formiminoglutamate => glutamate (module M00045, complete in this genome)
Step 1: L-Histidine <=> Urocanate. L-Histidine <=> Urocanate + Ammonia (R01168, EC 4.3.1.3). Catalysed by histidine ammonia-lyase: LPE509_01823.
Step 2: Urocanate <=> 4-Imidazolone-5-propanoate. 4-Imidazolone-5-propanoate <=> Urocanate + H2O (R02914, EC 4.2.1.49). Catalysed by urocanate hydratase: LPE509_01824.
Step 3: 4-Imidazolone-5-propanoate <=> N-Formimino-L-glutamate. 4-Imidazolone-5-propanoate + H2O <=> N-Formimino-L-glutamate (R02288, EC 3.5.2.7). Catalysed by imidazolonepropionase: LPE509_02501.
Step 4: N-Formimino-L-glutamate <=> N-Formyl-L-glutamate. Reaction R02286. No gene is listed for this step.
Step 5: N-Formyl-L-glutamate <=> L-Glutamate. Reaction R00525. No gene is listed for this step.
Alternative to steps 4-5: N-Formimino-L-glutamate <=> L-Glutamate. N-Formimino-L-glutamate + H2O <=> L-Glutamate + Formamide (R02285, EC 3.5.3.8). Catalysed by formiminoglutamase: LPE509_02503.

Entner-Doudoroff pathway, glucose-6P => glyceraldehyde-3P + pyruvate (module M00008, complete in this genome)
Step 1: beta-D-Glucose 6-phosphate <=> D-Glucono-1,5-lactone 6-phosphate. beta-D-Glucose 6-phosphate + NADP+ <=> D-Glucono-1,5-lactone 6-phosphate + NADPH + H+ (R02736, EC 1.1.1.363, 1.1.1.49). Catalysed by glucose-6-phosphate 1-dehydrogenase: LPE509_02806.
Step 2: D-Glucono-1,5-lactone 6-phosphate <=> 6-Phospho-D-gluconate. D-Glucono-1,5-lactone 6-phosphate + H2O <=> 6-Phospho-D-gluconate (R02035, EC 3.1.1.31). Catalysed by 6-phosphogluconolactonase: LPE509_02805.
Step 3: 6-Phospho-D-gluconate <=> 2-Dehydro-3-deoxy-6-phospho-D-gluconate. 6-Phospho-D-gluconate <=> 2-Dehydro-3-deoxy-6-phospho-D-gluconate + H2O (R02036, EC 4.2.1.12). Catalysed by phosphogluconate dehydratase: LPE509_02804.
Step 4: 2-Dehydro-3-deoxy-6-phospho-D-gluconate <=> D-Glyceraldehyde 3-phosphate + Pyruvate (R05605, EC 4.1.2.14). Catalysed by 2-dehydro-3-deoxyphosphogluconate aldolase / (4S)-4-hydroxy-2-oxoglutarate aldolase: LPE509_02271, LPE509_02802.

Glycine cleavage system (module M00621, complete in this genome)
Step 1: Glycine + Lipoylprotein <=> [Protein]-S8-aminomethyldihydrolipoyllysine + CO2 (R03425, EC 1.4.4.2). Catalysed by glycine cleavage system P protein (glycine dehydrogenase) subunit 1: LPE509_03122; glycine cleavage system P protein (glycine dehydrogenase) subunit 2: LPE509_03124.
Step 2: [Protein]-S8-aminomethyldihydrolipoyllysine + Tetrahydrofolate <=> Dihydrolipoylprotein + 5,10-Methylenetetrahydrofolate + Ammonia (R04125, EC 2.1.2.10). Catalysed by glycine cleavage system T protein (aminomethyltransferase): LPE509_03120.
Step 3: Dihydrolipoylprotein <=> Lipoylprotein. Dihydrolipoylprotein + NAD+ <=> Lipoylprotein + NADH + H+ (R03815, EC 1.8.1.4). Catalysed by dihydrolipoyl dehydrogenase: LPE509_01700.
Step 4: From the substrate of step 2: Glycine + Tetrahydrofolate <=> Ammonia + 5,10-Methylenetetrahydrofolate. Glycine + Tetrahydrofolate + NAD+ <=> 5,10-Methylenetetrahydrofolate + Ammonia + CO2 + NADH + H+ (R01221, EC 1.4.1.27). Catalysed by glycine cleavage system P protein (glycine dehydrogenase) subunit 1: LPE509_03122; glycine cleavage system P protein (glycine dehydrogenase) subunit 2: LPE509_03124; dihydrolipoyl dehydrogenase: LPE509_01700; glycine cleavage system T protein (aminomethyltransferase): LPE509_03120; glycine cleavage system H protein: LPE509_03121.

Fatty acid biosynthesis, initiation (module M00082, complete in this genome)
Step 1: Acetyl-CoA <=> Malonyl-CoA. ATP + Acetyl-CoA + HCO3- <=> ADP + Orthophosphate + Malonyl-CoA (R00742, EC 6.4.1.2). Catalysed by acetyl-CoA carboxylase, biotin carboxylase subunit: LPE509_02760; acetyl-CoA carboxylase carboxyl transferase subunit alpha: LPE509_02429; acetyl-CoA carboxylase carboxyl transferase subunit beta: LPE509_01863; acetyl-CoA carboxylase biotin carboxyl carrier protein: LPE509_02759.
Step 2: Malonyl-CoA <=> Malonyl-[acyl-carrier protein]. Malonyl-CoA + Acyl-carrier protein <=> CoA + Malonyl-[acyl-carrier protein] (R01626, EC 2.3.1.39). Catalysed by [acyl-carrier-protein] S-malonyltransferase: LPE509_01809.
Step 3: From the substrate of step 1: Acetyl-CoA <=> Acetyl-[acyl-carrier protein]. Reaction R01624. No gene is listed for this step.
Step 4: Acetyl-[acyl-carrier protein] + Malonyl-[acyl-carrier protein] <=> Acetoacetyl-[acp]. Reaction R04355 (LPE509_02872, LPE509_02873, LPE509_01248, LPE509_01806, LPE509_03137), as in step 1 of module M00083.
Alternative to steps 3-4: Acetyl-CoA + Malonyl-[acyl-carrier protein] <=> Acetoacetyl-[acp]. Acetyl-CoA + Malonyl-[acyl-carrier protein] <=> Acetoacetyl-[acp] + CoA + CO2 (R10707, EC 2.3.1.180). Catalysed by 3-oxoacyl-[acyl-carrier-protein] synthase III: LPE509_00862, LPE509_00867, LPE509_01565, LPE509_01810.

dTDP-L-Rha biosynthesis, Glc-1P => dTDP-L-Rha (module M00793, complete in this genome)
Step 1: D-Glucose 1-phosphate <=> dTDP-glucose. dTTP + D-Glucose 1-phosphate <=> Diphosphate + dTDP-glucose (R02328, EC 2.7.7.24). Catalysed by glucose-1-phosphate thymidylyltransferase: LPE509_02451.
Step 2: dTDP-glucose <=> dTDP-4-oxo-6-deoxy-D-glucose. dTDP-glucose <=> dTDP-4-oxo-6-deoxy-D-glucose + H2O (R06513, EC 4.2.1.46). Catalysed by dTDP-glucose 4,6-dehydratase: LPE509_02453.
Step 3: dTDP-4-oxo-6-deoxy-D-glucose <=> dTDP-4-dehydro-beta-L-rhamnose (R06514, EC 5.1.3.13). Catalysed by dTDP-4-dehydrorhamnose 3,5-epimerase: LPE509_02455.
Step 4: dTDP-4-dehydro-beta-L-rhamnose <=> dTDP-L-rhamnose. dTDP-L-rhamnose + NADP+ <=> dTDP-4-dehydro-beta-L-rhamnose + NADPH + H+ (R02777, EC 1.1.1.133). Catalysed by dTDP-4-dehydrorhamnose reductase: LPE509_02454.

Lipoic acid biosynthesis, plants and bacteria, octanoyl-ACP => dihydrolipoyl-E2/H (module M00881, complete in this genome)
Step 1: Octanoyl-[acp] <=> [Lipoyl-carrier protein E2]-N6-octanoyl-L-lysine. Octanoyl-[acp] + Lipoyl-carrier protein E2 <=> [Lipoyl-carrier protein E2]-N6-octanoyl-L-lysine + Acyl-carrier protein (R12427, EC 2.3.1.181). Catalysed by lipoyl(octanoyl) transferase: LPE509_01691.
Step 2: [Lipoyl-carrier protein E2]-N6-octanoyl-L-lysine <=> Enzyme N6-(dihydrolipoyl)lysine. [Lipoyl-carrier protein E2]-N6-octanoyl-L-lysine + [Fe-S] cluster scaffold protein carrying a [4Fe-4S]2+ cluster + 2 S-Adenosyl-L-methionine + 2 Reduced [2Fe-2S] ferredoxin + 8 H+ <=> Enzyme N6-(dihydrolipoyl)lysine + [Fe-S] cluster scaffold protein + 2 Hydrogen sulfide + 4 Fe2+ + 2 L-Methionine + 2 5'-Deoxyadenosine + 2 Oxidized [2Fe-2S] ferredoxin (R12423, EC 2.8.1.8). Catalysed by lipoyl synthase: LPE509_02468.
Step 3: From the substrate of step 1: Octanoyl-[acp] <=> [Glycine cleavage system H]-N6-octanoyl-L-lysine. Octanoyl-[acp] + Glycine cleavage system H <=> [Glycine cleavage system H]-N6-octanoyl-L-lysine + Acyl-carrier protein (R12428, EC 2.3.1.181). Catalysed by lipoyl(octanoyl) transferase: LPE509_01691.
Step 4: [Glycine cleavage system H]-N6-octanoyl-L-lysine <=> Dihydrolipoylprotein. [Glycine cleavage system H]-N6-octanoyl-L-lysine + [Fe-S] cluster scaffold protein carrying a [4Fe-4S]2+ cluster + 2 S-Adenosyl-L-methionine + 2 Reduced [2Fe-2S] ferredoxin + 8 H+ <=> Dihydrolipoylprotein + [Fe-S] cluster scaffold protein + 2 Hydrogen sulfide + 4 Fe2+ + 2 L-Methionine + 2 5'-Deoxyadenosine + 2 Oxidized [2Fe-2S] ferredoxin (R12424, EC 2.8.1.8). Catalysed by lipoyl synthase: LPE509_02468.

Proline biosynthesis, glutamate => proline (module M00015, complete in this genome)
Step 1: L-Glutamate <=> L-Glutamyl 5-phosphate. ATP + L-Glutamate <=> ADP + L-Glutamyl 5-phosphate (R00239, EC 2.7.2.11). Catalysed by glutamate 5-kinase: LPE509_01589.
Step 2: L-Glutamyl 5-phosphate <=> L-Glutamate 5-semialdehyde. L-Glutamate 5-semialdehyde + Orthophosphate + NADP+ <=> L-Glutamyl 5-phosphate + NADPH + H+ (R03313, EC 1.2.1.41). Catalysed by glutamate-5-semialdehyde dehydrogenase: LPE509_01590.
Step 3: L-Glutamate 5-semialdehyde <=> (S)-1-Pyrroline-5-carboxylate. L-Glutamate 5-semialdehyde <=> (S)-1-Pyrroline-5-carboxylate + H2O (R03314). Non-enzymatic.
Step 4: (S)-1-Pyrroline-5-carboxylate <=> L-Proline. L-Proline + NADP+ <=> (S)-1-Pyrroline-5-carboxylate + NADPH + H+ (R01251, EC 1.5.1.2). Catalysed by pyrroline-5-carboxylate reductase: LPE509_01165.

Pyruvate oxidation, pyruvate => acetyl-CoA (module M00307, complete in this genome)
Step 1: Pyruvate + Thiamin diphosphate => 2-(alpha-Hydroxyethyl)thiamine diphosphate. Pyruvate + Thiamin diphosphate <=> 2-(alpha-Hydroxyethyl)thiamine diphosphate + CO2 (R00014, EC 1.2.4.1, 4.1.1.1). Catalysed by pyruvate dehydrogenase E1 component: LPE509_01698; pyruvate decarboxylase: LPE509_02013.
Step 2: 2-(alpha-Hydroxyethyl)thiamine diphosphate + Enzyme N6-(lipoyl)lysine <=> [Dihydrolipoyllysine-residue acetyltransferase] S-acetyldihydrolipoyllysine + Thiamin diphosphate (R03270, EC 1.2.4.1). Catalysed by pyruvate dehydrogenase E1 component: LPE509_01698.
Step 3: [Dihydrolipoyllysine-residue acetyltransferase] S-acetyldihydrolipoyllysine => Acetyl-CoA + Enzyme N6-(dihydrolipoyl)lysine. Acetyl-CoA + Enzyme N6-(dihydrolipoyl)lysine <=> CoA + [Dihydrolipoyllysine-residue acetyltransferase] S-acetyldihydrolipoyllysine (R02569, EC 2.3.1.12). Catalysed by pyruvate dehydrogenase E2 component (dihydrolipoyllysine-residue acetyltransferase): LPE509_01699.
Alternative to steps 1-3: Pyruvate <=> Acetyl-CoA. Pyruvate + CoA + NAD+ <=> Acetyl-CoA + CO2 + NADH + H+ (R00209, EC 1.2.1.104). Catalysed by pyruvate dehydrogenase E1 component: LPE509_01698; dihydrolipoyl dehydrogenase: LPE509_01700; pyruvate dehydrogenase E2 component (dihydrolipoyllysine-residue acetyltransferase): LPE509_01699. Alternatively: 2 Reduced ferredoxin + Acetyl-CoA + CO2 + 2 H+ <=> 2 Oxidized ferredoxin + Pyruvate + CoA (R01196, EC 1.2.7.11). Catalysed by 2-oxoglutarate/2-oxoacid ferredoxin oxidoreductase subunit alpha: LPE509_02262; 2-oxoglutarate/2-oxoacid ferredoxin oxidoreductase subunit beta: LPE509_02261.
Step 4: Enzyme N6-(dihydrolipoyl)lysine <=> Enzyme N6-(lipoyl)lysine. Reaction R07618 (LPE509_01700), as in step 6 of module M00009.

Phosphatidylcholine (PC) biosynthesis, PE => PC (module M00091, complete in this genome)
Step 1: Phosphatidylethanolamine <=> Phosphatidyl-N-methylethanolamine. S-Adenosyl-L-methionine + Phosphatidylethanolamine <=> S-Adenosyl-L-homocysteine + Phosphatidyl-N-methylethanolamine (R02056, EC 2.1.1.17). Catalysed by phosphatidylethanolamine/phosphatidyl-N-methylethanolamine N-methyltransferase: LPE509_00941.
Step 2: Phosphatidyl-N-methylethanolamine <=> Phosphatidyl-N-dimethylethanolamine. S-Adenosyl-L-methionine + Phosphatidyl-N-methylethanolamine <=> S-Adenosyl-L-homocysteine + Phosphatidyl-N-dimethylethanolamine (R03424, EC 2.1.1.71). Catalysed by phosphatidylethanolamine/phosphatidyl-N-methylethanolamine N-methyltransferase: LPE509_00941.
Step 3: Phosphatidyl-N-dimethylethanolamine <=> Phosphatidylcholine. S-Adenosyl-L-methionine + Phosphatidyl-N-dimethylethanolamine <=> S-Adenosyl-L-homocysteine + Phosphatidylcholine (R01320, EC 2.1.1.71). Catalysed by phosphatidylethanolamine/phosphatidyl-N-methylethanolamine N-methyltransferase: LPE509_00941.

Phosphatidylethanolamine (PE) biosynthesis, PA => PS => PE (module M00093, complete in this genome)
Step 1: Phosphatidate <=> CDP-diacylglycerol. CTP + Phosphatidate <=> Diphosphate + CDP-diacylglycerol (R01799, EC 2.7.7.41). Catalysed by phosphatidate cytidylyltransferase: LPE509_02712.
